One subsystem of AGORA2 Klebsiella pneumoniae subsp rhinoscleris ATCC 13884, a genome-scale metabolic model of Klebsiella pneumoniae subsp rhinoscleris ATCC 13884, version 2.01: 19 reactions and 32 genes.
Reactions are grouped by the subsystem they have in other AGORA2 strains.

reaction | equation | compartment | EC | gene rule | PMID
ATP phosphoribosyltransferase | ATP + 5-Phospho-alpha-D-ribose 1-diphosphate => Diphosphate + 1-(5-Phosphoribosyl)-ATP | cytoplasm | 2.4.2.17 | 667127.3.2054_1.peg | -
phosphoribosyl-ATP pyrophosphatase | H2O + 1-(5-Phosphoribosyl)-ATP => H+ + Diphosphate + 1-(5-Phosphoribosyl)-AMP | cytoplasm | 3.6.1.31 | 667127.3.2061_5_4.peg | -
phosphoribosyl-AMP cyclohydrolase | H2O + 1-(5-Phosphoribosyl)-AMP => 1-(5-Phosphoribosyl)-5-[(5-phosphoribosylamino)methylideneamino]imidazole-4-carboxamide | cytoplasm | 3.5.4.19 | 667127.3.2061_5_4.peg | -
1-(5-phosphoribosyl)-5-[(5-phosphoribosylamino)methylideneamino)imidazole-4-carboxamide isomerase | 1-(5-Phosphoribosyl)-5-[(5-phosphoribosylamino)methylideneamino]imidazole-4-carboxamide <=> 5-[(5-phospho-1-deoxyribulos-1-ylamino)methylideneamino]-1-(5-phosphoribosyl)imidazole-4-carboxamide | cytoplasm | 5.3.1.16 | 667127.3.2059_6.peg | -
Imidazole-glycerol-3-phosphate synthase | L-glutamine + 5-[(5-phospho-1-deoxyribulos-1-ylamino)methylideneamino]-1-(5-phosphoribosyl)imidazole-4-carboxamide => 5-Amino-1-(5-Phospho-D-ribosyl)imidazole-4-carboxamide + D-erythro-1-(Imidazol-4-yl)glycerol 3-phosphate + L-glutamate + H+ | cytoplasm | 2.4.2.- | 667127.3.2058_7.peg | -
imidazoleglycerol-phosphate dehydratase | D-erythro-1-(Imidazol-4-yl)glycerol 3-phosphate => H2O + 3-(Imidazol-4-yl)-2-oxopropyl phosphate | cytoplasm | 4.2.1.19 | 667127.3.2057_11_8.peg | -
Histidinol-phosphate aminotransferase (EC 2.6.1.9) | 2-Oxoglutarate + L-Histidinol phosphate <=> L-glutamate + 3-(Imidazol-4-yl)-2-oxopropyl phosphate | cytoplasm | 2.6.1.9 | 667127.3.2056_9.peg | -
histidinol-phosphatase | H2O + L-Histidinol phosphate => L-Histidinol + phosphate | cytoplasm | 3.1.3.15 | 667127.3.2057_11_8.peg | -
histidinol dehydrogenase | H2O + L-Histidinol + 2 NAD+ => 3 H+ + L-histidine + 2 NADH | cytoplasm | 1.1.1.23 | 667127.3.2055_15.peg | -
Histidase | L-histidine => Ammonium + Urocanate | cytoplasm | 4.3.1.3 | WP_004142111.1 or BN1223_RS01085 | -
Urocanase | H2O + Urocanate => 4-Imidazolone-5-propanoate | cytoplasm | 4.2.1.49 | WP_004142113.1 or BN1223_RS01090 | -
Imidazolonepropionase | 4-Imidazolone-5-propanoate + H2O => N-Formimidoyl-L-glutamate + H+ | cytoplasm | 3.5.2.7 | BN1223_RS01105 or WP_004151697.1 or BN1223_RS05435 or WP_042931075.1 | -
formimidoylglutamase | N-Formimidoyl-L-glutamate + H2O + H+ => Formamide + L-glutamate | cytoplasm | 3.5.3.8 | BN1223_RS01100 or BN1223_RS26600 | -
Histidine Decarboxylase | H+ + L-histidine => CO2 + Histamine | cytoplasm | 4.1.1.22, 4.1.1.28 | WP_020946927.1 or BN1223_RS24945 | -
L-histidinol:NAD+ oxidoreductase | L-Histidinol + NAD+ <=> H+ + L-Histidinal + NADH | cytoplasm | - | BN1223_RS10165 or WP_004144131.1 or BN1223_RS10165 or WP_004144131.1 | -
L-histidinal:NAD+ oxidoreductase | H2O + L-Histidinal + NAD+ => 2 H+ + L-histidine + NADH | cytoplasm | - | WP_004144131.1 or BN1223_RS10165 or BN1223_RS10165 or WP_004144131.1 | -
Imidazole Acetaldeyde Dehydrogenase | H2O + imidazole-4-acetaldehyde + NAD+ => 2 H+ + imidazol-4-ylacetate + NADH | cytoplasm | 1.2.1.3 | BN1223_RS24115 or WP_004140136.1 or BN1223_RS02290 or WP_004142588.1 or WP_042930979.1 or WP_004145712.1 or WP_004140592.1 | -
iad[c] amidohydrolase | H2O + Indole-3-acetamide => indole-3-acetate + Ammonium | cytoplasm | 3.5.1.4 | BN1223_RS24805 or BN1223_RS01780 | -
N-Formyl-L-aspartate amidohydrolase | H2O + N-Formyl-L-aspartate <=> L-aspartate + Formate | cytoplasm | - | BN1223_RS04655 or WP_002898927.1 | -

Genes: 667127.3.2054_1.peg, BN1223_RS01100, BN1223_RS26600, WP_004142111.1, BN1223_RS01085, WP_020946927.1, BN1223_RS24945, 667127.3.2055_15.peg, BN1223_RS10165, WP_004144131.1, 667127.3.2057_11_8.peg, 667127.3.2056_9.peg, 667127.3.2058_7.peg, BN1223_RS24115, WP_004140136.1, BN1223_RS02290, WP_004142588.1, WP_042930979.1, WP_004145712.1, WP_004140592.1, BN1223_RS24805, BN1223_RS01780, BN1223_RS01105, WP_004151697.1, BN1223_RS05435, WP_042931075.1, BN1223_RS04655, WP_002898927.1, 667127.3.2061_5_4.peg, 667127.3.2059_6.peg, WP_004142113.1, BN1223_RS01090

Subsystem: Histidine metabolism